Cardiolipin Biosynthesis CL(13:0/i-13:0/a-17:0/i-18:0) (SMP0271594)

Organism: Mus musculus
Category: Metabolite Pathway / Metabolic

Summary:
Cardiolipin (CL) is an important component of the inner mitochondrial membrane where it constitutes about 20% of the total lipid composition. It is essential for the optimal function of numerous enzymes that are involved in mitochondrial energy metabolism (Wikipedia). Cardiolipin biosynthesis occurs mainly in the mitochondria, but there also exists an alternative synthesis route for CDP-diacylglycerol that takes place in the endoplasmic reticulum. This second route may supplement this pathway. All membrane-localized enzymes are coloured dark green in the image. First, dihydroxyacetone phosphate (or glycerone phosphate) from glycolysis is used by the cytosolic enzyme glycerol-3-phosphate dehydrogenase [NAD(+)] to synthesize sn-glycerol 3-phosphate. Second, the mitochondrial outer membrane enzyme glycerol-3-phosphate acyltransferase esterifies an acyl-group to the sn-1 position of sn-glycerol 3-phosphate to form 1-acyl-sn-glycerol 3-phosphate (lysophosphatidic acid or LPA). Third, the enzyme 1-acyl-sn-glycerol-3-phosphate acyltransferase converts LPA into phosphatidic acid (PA or 1,2-diacyl-sn-glycerol 3-phosphate) by esterifying an acyl-group to the sn-2 position of the glycerol backbone. PA is then transferred to the inner mitochondrial membrane to continue cardiolipin synthesis. Fourth, magnesium-dependent phosphatidate cytidylyltransferase catalyzes the conversion of PA into CDP-diacylglycerol. Fifth, CDP-diacylglycerol--glycerol-3-phosphate 3-phosphatidyltransferase synthesizes phosphatidylglycerophosphate (PGP). Sixth, phosphatidylglycerophosphatase and protein-tyrosine phosphatase dephosphorylates PGP to form phosphatidylglycerol (PG). Last, cardiolipin synthase catalyzes the synthesis of cardiolipin by transferring a phosphatidyl group from a second CDP-diacylglycerol to PG. It requires a divalent metal cation cofactor.

Reactions among these elements:
1. Dihydroxyacetone phosphate + NADH => Glycerol 3-phosphate + NAD; enzyme: Glycerol-3-phosphate dehydrogenase [NAD(+)], cytoplasmic (Gpd1)

Proteins:
Glycerol-3-phosphate dehydrogenase [NAD(+)], cytoplasmic (Gpd1, P13707); Glycerol-3-phosphate dehydrogenase [NAD(+)], cytoplasmic (Gpd1, Q5DTS5); 1-Acyl-sn-glycerol-3-phosphate acyltransferase epsilon (Agpat5, Q9D1E8); 1-acyl-sn-glycerol-3-phosphate acyltransferase epsilon (Agpat5, Q8CGN6); Phosphatidate cytidylyltransferase 2 (Cds2, Q99L43); Phosphatidate cytidylyltransferase 2 (Cds2, Q6NSU1); CDP-diacylglycerol--glycerol-3-phosphate 3-phosphatidyltransferase, mitochondrial (Pgs1, Q8BHF7); CDP-diacylglycerol--glycerol-3-phosphate 3-phosphatidyltransferase, mitochondrial (Pgs1, Q8R4R7); Phosphatidylglycerophosphatase and protein-tyrosine phosphatase 1 (Ptpmt1, Q66GT5); Phosphatidylglycerophosphatase and protein-tyrosine phosphatase 1 (Ptpmt1, Q9D622); Glycerol-3-phosphate acyltransferase; Cardiolipin synthase

Genes in the diagram:
Gpam, Crls1

Metabolites:
CDP-DG(a-17:0/i-18:0); Coenzyme A; Cytidine monophosphate; Cytidine triphosphate; Dihydroxyacetone phosphate; Glycerol 3-phosphate; Hydrogen Ion; Isotridecanoyl-CoA; NAD; NADH; PG(16:0/16:0); Phosphate; Pyrophosphate; Tridecanoyl-CoA; Water

References:
PMID 3027100, PMID 3755721, PMID 3015943, PMID 1721057, PMID 16682971, PMID 16141072